reductive acetyl coenzyme A pathway I (homoacetogenic bacteria) in Escherichia coli O157:H7 str. Sakai
Subsystem of Escherichia_coli_O157:H7_str._Sakai_Metacyc (JunGeng/Microbiota-D3), a genome-scale metabolic model of Escherichia coli O157:H7 str. Sakai. It holds 4 reactions and 3 genes.

1. NADP-dependent formate dehydrogenase (FORMATE-DEHYDROGENASE-NADP+-RXN), EC 1.17.1.10
   formate + NADP+ ⇌ CO2 + NADPH  (system)
   Genes: ygfK

2. 5,10-methylenetetrahydrofolate reductase;methylene tetrahydrofolate reductase (1.5.1.20-RXN), EC 1.5.1.20
   (-)CH2H4folate + NADH + H+ → 5-METHYL-THF-GLU-N + NAD+  (system)
   Genes: metF

3. NADP-dependent methylene tetrahydrofolate dehydrogenase;NADP+-dependent methylenetetrahydrofolate dehydrogenase;NADP-dependent methylenetetrahydrofolate dehydrogenase;5,10-methylenetetrahydrofolate:NADP+ oxidoreductase (METHYLENETHFDEHYDROG-NADP-RXN), EC 1.5.1.5
   (-)CH2H4folate + NADP+ ⇌ 5-10-METHENYL-THF-GLU-N + NADPH  (system)
   Genes: folD

4. methenyl tetrahydrofolate cyclohydrolase;methenyltetrahydrofolate cyclohydrolase;5,10-methenyltetrahydrofolate 5-hydrolase (decyclizing);5,10-methenyl-tetrahydropteroyl-[gamma-Glu] 5-hydrolase (decyclizing) (METHENYLTHFCYCLOHYDRO-RXN), EC 3.5.4.9
   5-10-METHENYL-THF-GLU-N + H2O ⇌ FORMYL-THF-GLU-N + H+  (system)
   Genes: folD

Genes: ygfK, metF, folD